Glycerolipid metabolism in Leminorella grimontii ATCC 33999 = DSM 5078
Subsystem of 1005999.13 (emmamglass/ProbioticsAndWomensHealth), a genome-scale metabolic model of Leminorella grimontii ATCC 33999 = DSM 5078. It holds 4 reactions and 7 genes.
The model file names no subsystems; reactions are grouped by the subsystem or pathway that their identifiers have in BiGG, VMH, KEGG or MetaCyc, so a group may be only a fragment of its pathway.
The model names genes by KEGG entries, such as apel:CA267_017840. These are probably homologs, not this organism's own genes.

- 1,2-Diacyl-sn-glycerol + ATP ⇌ ADP + H+ + 1,2-diacyl-sn-glycerol 3-phosphate in the cytosol. ATP:1,2-diacylglycerol 3-phosphotransferase (EC 2.7.1.107), encoded by apel:CA267_017840 or lri:NCTC12151_00440 or lri:NCTC12151_01781.
- Glyceride + H2O ⇌ Carboxylic acid + H+ + Glycerol in the cytosol. Monoacylglycerol Acylhydrolase (EC 3.1.1.23, 3.1.1.79), encoded by lie:LIF_A0757 or tra:Trad_1870.
- Glycerol + ATP ⇌ Glycerol-3-phosphate + ADP + H+ in the cytosol. ATP:glycerol 3-phosphotransferase (EC 2.7.1.30), encoded by lri:NCTC12151_00096.
- NAD + Glycerol ⇌ NADH + H+ + Glycerone in the cytosol. Glycerol:Nad+ 2-Oxidoreductase (EC 1.1.1.6), encoded by lri:NCTC12151_02136.